model_modified (SysBioChalmers/EnzymeConstrained_humanModels): Riboflavin metabolism
Organism: Homo sapiens
5 reactions and 13 genes.

1. HMR_6509, EC 3.6.1.9, 3.6.1.18
   FAD + H2O → AMP + FMN + 2 H+  (cytosol)
   Genes: ENPP3 or ENPP1
   Evidence: PMID 11579996, 11946484, 1315502, 5636362, 8881717, 9211338

2. HMR_6507, EC 3.1.3.2
   FMN + H2O → Pi + riboflavin  (cytosol)
   Genes: ACP3 or ACP5 or ACP4 or ACP1 or PXYLP1 or ACP6 or ACP7
   Evidence: PMID 12623014, 14630025

3. HMR_6506, EC 2.7.1.26
   ATP + riboflavin → ADP + FMN + H+  (cytosol)
   Genes: RFK
   Evidence: PMID 12623014, 14630025

4. HMR_6508, EC 2.7.7.2
   ATP + FMN + H+ → FAD + PPi  (cytosol)
   Genes: FLAD1 or LENEP
   Evidence: PMID 16643857, 2157358, 6298797

5. HMR_6511, EC 1.5.1.30
   FAD + H+ + NADPH → FADH2 + NADP+  (cytosol)
   Genes: BLVRB
   Evidence: PMID 10620517

Genes: RFK, ACP3, ACP5, ACP4, ACP1, PXYLP1, ACP6, ACP7, FLAD1, LENEP, ENPP3, ENPP1, BLVRB